Pathway: Lipopolysaccharide biosynthesis - Campylobacter coli CVM N29710
KEGG pathway ccc00540
Organism: Campylobacter coli CVM N29710 (Prokaryotes > Bacteria > Campylobacterota > Campylobacter)
Genes are placed on KEGG's reference pathway by orthology. The organism may not use every step.
Class: Metabolism > Glycan biosynthesis and metabolism

Lipopolysaccharide (LPS) is the major component of the outer membrane of Gram-negative bacteria consisting of three domains: a hydrophobic anchor called lipid A, a non-repeating core oligosaccharide (OS) and a repetitive glycan polymer called O-antigen or O-polysaccharide (O-PS). The enzymes for the biosynthesis of lipid A are well conserved among Gram-negative bacterial species. The core OS connecting lipid A with O-antigen is divided into inner and outer parts. Five core types, K-12 and R1-R4, are identified in Escherichia coli, with the common inner part composed of Kdo (ketodeoxyoctulosonic acid) and Hep (heptose) residues and the outer part made of various sugar residues. O-antigen is the most variable part used for serotyping of pathogenic Escherichia coli, where about 170 types are known. All three domains are involved in toxicity, pathogenicity, antimicrobial resistance and other activities.

KDO2-lipid A biosynthesis, Raetz pathway, LpxL-LpxM type (module M00060, partly present):
1. UDP-N-acetyl-alpha-D-glucosamine => UDP-3-O-(3-hydroxytetradecanoyl)-N-acetylglucosamine. (3R)-3-Hydroxytetradecanoyl-[acyl-carrier protein] + UDP-N-acetyl-alpha-D-glucosamine <=> Acyl-carrier protein + UDP-3-O-(3-hydroxytetradecanoyl)-N-acetylglucosamine (R04567, EC 2.3.1.129). Catalysed by UDP-N-acetylglucosamine acyltransferase: G157_07375.
2. UDP-3-O-(3-hydroxytetradecanoyl)-N-acetylglucosamine => UDP-3-O-(3-hydroxytetradecanoyl)-D-glucosamine. UDP-3-O-(3-hydroxytetradecanoyl)-N-acetylglucosamine + H2O <=> UDP-3-O-(3-hydroxytetradecanoyl)-D-glucosamine + Acetate (R04587, EC 3.5.1.108). Catalysed by UDP-3-O-[3-hydroxymyristoyl] N-acetylglucosamine deacetylase: lpxC (G157_08025).
3. UDP-3-O-(3-hydroxytetradecanoyl)-D-glucosamine => UDP-2,3-bis(3-hydroxytetradecanoyl)glucosamine. UDP-3-O-(3-hydroxytetradecanoyl)-D-glucosamine + (3R)-3-Hydroxytetradecanoyl-[acyl-carrier protein] <=> UDP-2,3-bis(3-hydroxytetradecanoyl)glucosamine + Acyl-carrier protein (R04550, EC 2.3.1.191). Catalysed by UDP-3-O-[3-hydroxymyristoyl] glucosamine N-acyltransferase: lpxD (G157_02430).
4. UDP-2,3-bis(3-hydroxytetradecanoyl)glucosamine => Lipid X. UDP-2,3-bis(3-hydroxytetradecanoyl)glucosamine + H2O <=> UMP + Lipid X (R04549, EC 3.6.1.54). Catalysed by UDP-2,3-diacylglucosamine hydrolase: G157_07270.
5. UDP-2,3-bis(3-hydroxytetradecanoyl)glucosamine + Lipid X => Lipid A disaccharide. UDP-2,3-bis(3-hydroxytetradecanoyl)glucosamine + Lipid X <=> UDP + Lipid A disaccharide (R04606, EC 2.4.1.182). Catalysed by lipid-A-disaccharide synthase: G157_07260.
6. Lipid A disaccharide => 2,3,2'3'-Tetrakis(3-hydroxytetradecanoyl)-D-glucosaminyl-1,6-beta-D-glucosamine 1,4'-bisphosphate. ATP + Lipid A disaccharide <=> ADP + 2,3,2'3'-Tetrakis(3-hydroxytetradecanoyl)-D-glucosaminyl-1,6-beta-D-glucosamine 1,4'-bisphosphate (R04657, EC 2.7.1.130). Catalysed by tetraacyldisaccharide 4'-kinase: lpxK (G157_04845).
7. 2,3,2'3'-Tetrakis(3-hydroxytetradecanoyl)-D-glucosaminyl-1,6-beta-D-glucosamine 1,4'-bisphosphate => 3-Deoxy-D-manno-octulosonyl-lipid IV(A). 2,3,2'3'-Tetrakis(3-hydroxytetradecanoyl)-D-glucosaminyl-1,6-beta-D-glucosamine 1,4'-bisphosphate + CMP-3-deoxy-D-manno-octulosonate <=> 3-Deoxy-D-manno-octulosonyl-lipid IV(A) + CMP (R04658, EC 2.4.99.12). Catalysed by 3-deoxy-D-manno-octulosonic-acid transferase: G157_05305.
8. 3-Deoxy-D-manno-octulosonyl-lipid IV(A) => KDO2-lipid IVA. 3-Deoxy-D-manno-octulosonyl-lipid IV(A) + CMP-3-deoxy-D-manno-octulosonate <=> KDO2-lipid IVA + CMP (R05074, EC 2.4.99.13). Catalysed by 3-deoxy-D-manno-octulosonic-acid transferase: G157_05305.
9. KDO2-lipid IVA => Lauroyl-KDO2-lipid IV(A). Reaction R05146. No gene is listed for this step.
10. Lauroyl-KDO2-lipid IV(A) => KDO2-lipid A. Reaction R05075. No gene is listed for this step.

Further reactions:
1-Dephospho-KDO2-lipid A => 1-PEtN-KDO2-lipid A. Phosphatidylethanolamine + 1-Dephospho-KDO2-lipid A <=> Diacylglycerol + 1-PEtN-KDO2-lipid A (R12202, EC 2.7.8.43). Catalysed by lipid A ethanolaminephosphotransferase: G157_07450.
KDO2-lipid A => KDO2-lipid A 1-(2-aminoethyl diphosphate). Phosphatidylethanolamine + KDO2-lipid A <=> Diacylglycerol + KDO2-lipid A 1-(2-aminoethyl diphosphate) (R11555, EC 2.7.8.43). Catalysed by lipid A ethanolaminephosphotransferase: G157_07450.
KDO2-lipid A 1-(2-aminoethyl diphosphate) => KDO2-lipid A 1,4'-bis(2-aminoethyl diphosphate). Phosphatidylethanolamine + KDO2-lipid A 1-(2-aminoethyl diphosphate) <=> Diacylglycerol + KDO2-lipid A 1,4'-bis(2-aminoethyl diphosphate) (R11557, EC 2.7.8.43). Catalysed by lipid A ethanolaminephosphotransferase: G157_07450.
3-Deoxy-D-manno-octulosonyl-lipid IV(A) + CMP-3-deoxy-D-manno-octulosonate <=> Di[3-deoxy-D-manno-octulosonyl]-lipid IV(A) + CMP (R06285, EC 2.4.99.13). Catalysed by 3-deoxy-D-manno-octulosonic-acid transferase: G157_05305.

Other genes on the map:
G157_03265: lipid
G157_03270: lipopolysaccharide heptosyltransferase I [K02841; EC 2.4.99.23]
G157_03180: ADP-heptose--LPS heptosyltransferase II [K02843; EC 2.4.99.24]
